Cardiolipin Biosynthesis CL(16:1(9Z)/18:1(9Z)/18:0/20:4(5Z,8Z,11Z,14Z)) (SMP0210055)

Organism: Homo sapiens
Category: Metabolic

Summary
Cardiolipin (CL) is an important component of the inner mitochondrial membrane where it constitutes about 20% of the total lipid composition. It is essential for the optimal function of numerous enzymes that are involved in mitochondrial energy metabolism (Wikipedia). Cardiolipin biosynthesis occurs mainly in the mitochondria, but there also exists an alternative synthesis route for CDP-diacylglycerol that takes place in the endoplasmic reticulum. This second route may supplement this pathway. All membrane-localized enzymes are coloured dark green in the image. First, dihydroxyacetone phosphate (or glycerone phosphate) from glycolysis is used by the cytosolic enzyme glycerol-3-phosphate dehydrogenase [NAD(+)] to synthesize sn-glycerol 3-phosphate. Second, the mitochondrial outer membrane enzyme glycerol-3-phosphate acyltransferase esterifies an acyl-group to the sn-1 position of sn-glycerol 3-phosphate to form 1-acyl-sn-glycerol 3-phosphate (lysophosphatidic acid or LPA). Third, the enzyme 1-acyl-sn-glycerol-3-phosphate acyltransferase converts LPA into phosphatidic acid (PA or 1,2-diacyl-sn-glycerol 3-phosphate) by esterifying an acyl-group to the sn-2 position of the glycerol backbone. PA is then transferred to the inner mitochondrial membrane to continue cardiolipin synthesis. Fourth, magnesium-dependent phosphatidate cytidylyltransferase catalyzes the conversion of PA into CDP-diacylglycerol. Fifth, CDP-diacylglycerol--glycerol-3-phosphate 3-phosphatidyltransferase synthesizes phosphatidylglycerophosphate (PGP). Sixth, phosphatidylglycerophosphatase and protein-tyrosine phosphatase dephosphorylates PGP to form phosphatidylglycerol (PG). Last, cardiolipin synthase catalyzes the synthesis of cardiolipin by transferring a phosphatidyl group from a second CDP-diacylglycerol to PG. It requires a divalent metal cation cofactor.

Reactions among these elements
1. Dihydroxyacetone phosphate + NADH => Glycerol 3-phosphate + NAD; catalyst: Glycerol-3-phosphate dehydrogenase [NAD(+)], cytoplasmic (GPD1)
2. LysoPA(16:1(9Z)/0:0) + Oleoyl-CoA => PA(16:1(9Z)/18:1(9Z)) + Coenzyme A; catalyst: 1-Acyl-sn-glycerol-3-phosphate acyltransferase epsilon (AGPAT5)
3. Cytidine triphosphate + PA(16:1(9Z)/18:1(9Z)) => Pyrophosphate + CDP-DG(16:1(9Z)/18:1(9Z)); catalyst: Phosphatidate cytidylyltransferase 2 (CDS2)
4. CDP-DG(16:1(9Z)/18:1(9Z)) + Glycerol 3-phosphate => PGP(16:1(9Z)/18:1(9Z)) + Cytidine monophosphate; catalyst: CDP-diacylglycerol--glycerol-3-phosphate 3-phosphatidyltransferase, mitochondrial (PGS1)

Proteins
Glycerol-3-phosphate dehydrogenase [NAD(+)], cytoplasmic (GPD1, P21695); 1-Acyl-sn-glycerol-3-phosphate acyltransferase epsilon (AGPAT5, Q9NUQ2); Phosphatidate cytidylyltransferase 2 (CDS2, O95674); CDP-diacylglycerol--glycerol-3-phosphate 3-phosphatidyltransferase, mitochondrial (PGS1, Q32NB8); Phosphatidylglycerophosphatase and protein-tyrosine phosphatase 1 (PTPMT1, Q8WUK0); Cardiolipin synthase (CRLS1, Q9UJA2)

Metabolites
CDP-DG(16:1(9Z)/18:1(9Z)); CDP-DG(18:0/20:4(5Z,8Z,11Z,14Z)); Cytidine monophosphate; Cytidine triphosphate; Dihydroxyacetone phosphate; Glycerol 3-phosphate; LysoPA(16:1(9Z)/0:0); NAD; NADH; Oleoyl-CoA; PA(16:1(9Z)/18:1(9Z)); PG(16:0/16:0); PGP(16:1(9Z)/18:1(9Z))

References
PMID 16678169, PMID 21173190, PMID 22409430, PMID 18238778, PMID 24549054, PMID 7772607, PMID 14702039, PMID 17974005